Lysine metabolism in Saccharomyces cerevisiae S288C
Subsystem of The Consensus Genome-Scale Metabolic Model of Yeast (hongzhonglu/digital_cell_course), a genome-scale metabolic model of Saccharomyces cerevisiae S288C. It holds 8 reactions and 10 genes.

reaction | equation | compartment | EC | gene rule | PMID
r_0018: 2-aminoadipate transaminase | 2-oxoadipic acid + L-glutamate <=> 2-oxoglutarate + L-2-aminoadipate | cytoplasm | 2.6.1.39, 2.6.1.57, 2.6.1.7 | YER152C or ARO8 or BNA3 | 10714900, 19342587
r_0678: L-aminoadipate-semialdehyde dehydrogenase (NADPH) | ATP + H+ + L-2-aminoadipate + NADPH => AMP + diphosphate + L-allysine + NADP(+) | cytoplasm | 1.2.1.31, 1.2.1.95, 2.7.8.7 | LYS2 and LYS5 | 3928261
r_0989: saccharopine dehydrogenase (NADP, L-glutamate forming) | H+ + L-allysine + L-glutamate + NADPH => H2O + L-saccharopine + NADP(+) | cytoplasm | 1.5.1.10 | LYS9 | 3123231
r_0988: saccharopine dehydrogenase (NAD, L-lysine forming) | H2O + L-saccharopine + NAD => 2-oxoglutarate + H+ + L-lysine + NADH | cytoplasm | 1.5.1.7 | LYS1 | 3928261
r_0027: 2-methylcitrate dehydratase | homocitrate <=> but-1-ene-1,2,4-tricarboxylic acid + H2O | mitochondrion | 4.2.1.36 | LYS4 | 5908136
r_0542: homoacontinate hydratase | but-1-ene-1,2,4-tricarboxylic acid + H2O <=> homoisocitrate | mitochondrion | 4.2.1.36 | ACO2 or LYS4 | 2507177
r_0545: homoisocitrate dehydrogenase | homoisocitrate + NAD => 2-oxoadipic acid + CO2 + NADH | mitochondrion | 1.1.1.87 | LYS12 | 10714900
r_4262: citrate hydroxymutase | citrate <=> isocitrate | mitochondrion | 4.2.1.- | ACO2 | -